Organism: Rattus norvegicus
Category: Metabolic

## Description
A triglyceride (TG, triacylglycerol, TAG, or triacylglyceride) is an ester derived from glycerol and three fatty acids. Triglycerides are the main constituents of body fat in humans and other animals, as well as vegetable fat. They are also present in the blood to enable the bidirectional transference of adipose fat and blood glucose from the liver, and are a major component of human skin oils (Wikipedia). De novo biosynthesis of triglycerides is also known as the phosphatidic acid pathway, and it is mainly associated with the liver and adipose tissue. All membrane-localized enzymes are coloured dark green in the image. First, dihydroxyacetone phosphate (or glycerone phosphate) from glycolysis is used by the cytosolic enzyme glycerol-3-phosphate dehydrogenase [NAD(+)] to synthesize sn-glycerol 3-phosphate. Second, the mitochondrial outer membrane enzyme glycerol-3-phosphate acyltransferase esterifies an acyl-group to the sn-1 position of sn-glycerol 3-phosphate to form 1-acyl-sn-glycerol 3-phosphate (lysophosphatidic acid or LPA). The next three steps are localized to the endoplasmic reticulum membrane. The enzyme 1-acyl-sn-glycerol-3-phosphate acyltransferase converts LPA into phosphatidic acid (1,2-diacyl-sn-glycerol 3-phosphate) by esterifying an acyl-group to the sn-2 position of the glycerol backbone. Next, magnesium-dependent phosphatidate phosphatase catalyzes the conversion of phosphatidic acid into diacylglycerol. Last, the enzyme diacylglycerol O-acyltransferase synthesizes triacylglycerol from diacylglycerol and a fatty acyl-CoA.

## Proteins
Glycerol-3-phosphate dehydrogenase [NAD(+)] (Gpd1l, D3ZAP9); Glycerol-3-phosphate acyltransferase 2, mitochondrial (Gpat2, D3ZI76); 1-acylglycerol-3-phosphate O-acyltransferase 1; Lipin 2; Diacylglycerol O-acyltransferase 1 (Dgat1, Q9ERM3)

## Metabolites
Coenzyme A; DG(10:0/10:0/0:0); Decanoyl-CoA; Dihydroxyacetone phosphate; Glycerol 3-phosphate; Hydrogen Ion; LPA(10:0/0:0); NAD; NADH; Octanoyl-CoA; PA(10:0/10:0); Phosphate; TG(10:0/10:0/8:0); Water

## Reactions and transport
1. NADH + Dihydroxyacetone phosphate + Hydrogen Ion => NAD + Glycerol 3-phosphate; catalysed by Glycerol-3-phosphate dehydrogenase [NAD(+)], cytoplasmic (Gpd1l)
2. Decanoyl-CoA + Glycerol 3-phosphate => Coenzyme A + LPA(10:0/0:0); catalysed by Glycerol-3-phosphate acyltransferase 2, mitochondrial (Gpat2)
3. Transport: LPA(10:0/0:0) [Mitochondrial Outer Membrane] => LPA(10:0/0:0) [Endoplasmic Reticulum Membrane]
4. LPA(10:0/0:0) + Decanoyl-CoA => Coenzyme A + PA(10:0/10:0); catalysed by 1-acylglycerol-3-phosphate O-acyltransferase 1
5. Water + PA(10:0/10:0) => DG(10:0/10:0/0:0) + Phosphate; catalysed by Lipin 2
6. DG(10:0/10:0/0:0) + Octanoyl-CoA => Coenzyme A + TG(10:0/10:0/8:0); catalysed by Diacylglycerol O-acyltransferase (Dgat1)

## Linked pathways
Glycolysis via Dihydroxyacetone phosphate

Pathway: De Novo Triacylglycerol Biosynthesis TG(10:0/10:0/8:0) (SMP0104781, PW105822)